De Novo Triacylglycerol Biosynthesis TG(16:1(9Z)/18:0/20:1(11Z)) (SMP0015968, PW016843)

Organism: Homo sapiens
Category: Metabolic

Summary
A triglyceride (TG, triacylglycerol, TAG, or triacylglyceride) is an ester derived from glycerol and three fatty acids. Triglycerides are the main constituents of body fat in humans and other animals, as well as vegetable fat. They are also present in the blood to enable the bidirectional transference of adipose fat and blood glucose from the liver, and are a major component of human skin oils. (Wikipedia) De novo biosynthesis of triglycerides is also known as the phosphatidic acid pathway, and it is mainly associated with the liver and adipose tissue. All membrane-localized enzymes are coloured dark green in the image. First, dihydroxyacetone phosphate (or glycerone phosphate) from glycolysis is used by the cytosolic enzyme glycerol-3-phosphate dehydrogenase [NAD(+)] to synthesize sn-glycerol 3-phosphate. Second, the mitochondrial outer membrane enzyme glycerol-3-phosphate acyltransferase esterifies an acyl-group to the sn-1 position of sn-glycerol 3-phosphate to form 1-acyl-sn-glycerol 3-phosphate (lysophosphatidic acid or LPA). The next three steps are localized to the endoplasmic reticulum membrane. The enzyme 1-acyl-sn-glycerol-3-phosphate acyltransferase converts LPA into phosphatidic acid (1,2-diacyl-sn-glycerol 3-phosphate) by esterifying an acyl-group to the sn-2 position of the glycerol backbone. Next, magnesium-dependent phosphatidate phosphatase catalyzes the conversion of phosphatidic acid into diacylglycerol. Last, the enzyme diacylglycerol O-acyltransferase synthesizes triacylglycerol from diacylglycerol and a fatty acyl-CoA.

Reactions
1. NADH + Dihydroxyacetone phosphate + Hydrogen Ion => NAD + Glycerol 3-phosphate; catalysed by Glycerol-3-phosphate dehydrogenase [NAD(+)], cytoplasmic (GPD1)
2. Palmitoleyl-CoA + Glycerol 3-phosphate => Coenzyme A + LPA(16:1(9Z)/0:0); catalysed by Glycerol-3-phosphate acyltransferase 1, mitochondrial (GPAM)
3. Stearoyl-CoA + LPA(16:1(9Z)/0:0) => Coenzyme A + PA(16:1(9Z)/18:0); catalysed by 1-acyl-sn-glycerol-3-phosphate acyltransferase alpha (AGPAT1)
4. PA(16:1(9Z)/18:0) + Water => Phosphate + DG(16:1(9Z)/18:0/0:0); catalysed by Phosphatidate phosphatase LPIN1 (LPIN1)
5. Gondoyl-CoA + DG(16:1(9Z)/18:0/0:0) => Coenzyme A + TG(16:1(9Z)/18:0/20:1(11Z))[iso6]; catalysed by Diacylglycerol O-acyltransferase 1 (DGAT1)

Linked pathways
Glycolysis via Dihydroxyacetone phosphate

Proteins
Glycerol-3-phosphate acyltransferase 1, mitochondrial (GPAM, Q9HCL2); Glycerol-3-phosphate dehydrogenase [NAD(+)], cytoplasmic (GPD1, P21695); 1-acyl-sn-glycerol-3-phosphate acyltransferase alpha (AGPAT1, Q99943); Diacylglycerol O-acyltransferase 1 (DGAT1, O75907); Phosphatidate phosphatase LPIN1 (LPIN1, Q14693)

Metabolites
Coenzyme A; DG(16:1(9Z)/18:0/0:0); Dihydroxyacetone phosphate; Glycerol 3-phosphate; Gondoyl-CoA; Hydrogen Ion; LPA(16:1(9Z)/0:0); NAD; NADH; PA(16:1(9Z)/18:0); Palmitoleyl-CoA; Phosphate; Stearoyl-CoA; TG(16:1(9Z)/18:0/20:1(11Z))[iso6]; Water

References
PMID 18238778, PMID 21873652, PMID 16214399, PMID 8944226, PMID 24549054, PMID 7772607, PMID 14702039, PMID 17974005